AGORA2 Vibrio parahaemolyticus BB22OP: Lipopolysaccharide biosynthesis
Organism: Vibrio parahaemolyticus BB22OP
30 reactions and 25 genes.

1. 3-deoxy-D-manno-octulosonic-acid 8-phosphate synthease, reversible (KDOPSr), EC 2.5.1.55
   D-Arabinose 5-phosphate + Water + Phosphoenolpyruvate <=> 3-Deoxy-D-manno-octulosonate 8-phosphate + hydrogenphosphate  (cytosol)
   Genes: VPBB_RS03690

2. 3-Deoxy-D-manno-octulosonate synthase (KDOS), EC 4.1.2.23
   D-Arabinose + Pyruvate => 3-Deoxy-D-manno-2-octulosonate  (cytosol)

3. 3-deoxy-manno-octulosonate cytidylyltransferase (KDOCT2), EC 2.7.7.38
   CTP + 3-Deoxy-D-manno-2-octulosonate => CMP-3-deoxy-D-manno-octulosonate + Diphosphate  (cytosol)
   Genes: (WP_005456221.1 or VPBB_RS04820) or VPBB_RS10795

4. 3-deoxy-D-manno-octulosonic acid transferase (CDOSKT), EC 2.4.99.13
   CMP-3-deoxy-D-manno-octulosonate + KDO-lipid IV(A) <=> CMP + proton + KDO(2)-lipid IV(A)  (cytosol)

5. Endotoxin Synthesis (lauroyl transferase) (EDTXS1), EC 2.3.1.-
   Dodecanoyl-ACP (n-C12:0ACP) + KDO(2)-lipid IV(A) => acyl carrier protein + KDO(2)-lipid IV(A) with laurate  (cytosol)
   Genes: VPBB_RS11835 or VPBB_RS01135 or WP_005496814.1 or WP_029826159.1 or WP_015297245.1 or VPBB_RS00965 or VPBB_RS08140

6. Endotoxin Synthesis (myristoyl transferase) (EDTXS2), EC 2.3.1.-
   KDO(2)-lipid IV(A) with laurate + Myristoyl-ACP (n-C14:0ACP) => acyl carrier protein + KDO(2)-lipid (A)  (cytosol)
   Genes: WP_015296138.1

7. heptosyltransferase I (LPS core synthesis) (HEPT1), EC 2.4.1.-
   ADP-L-glycero-D-manno-heptose + KDO(2)-lipid (A) => ADP + proton + heptosyl-kdo2-lipidA  (cytosol)
   Genes: VPBB_RS01035

8. heptosyltransferase II (LPS core synthesis) (HEPT2), EC 2.4.1.-
   ADP-L-glycero-D-manno-heptose + heptosyl-kdo2-lipidA => ADP + proton + heptosyl-heptosyl-kdo2-lipidA  (cytosol)
   Genes: VPBB_RS01125

9. LPS heptose kinase I (LPS core synthesis) (HEPK1), EC 2.7.1.166
   ATP + heptosyl-heptosyl-kdo2-lipidA => ADP + proton + phospho-heptosyl-heptosyl-kdo2-lipidA  (cytosol)

10. heptosyltransferase III (LPS core synthesis) (HEPT3), EC 2.4.1.-
   ADP-L-glycero-D-manno-heptose + phospho-heptosyl-heptosyl-kdo2-lipidA => ADP + proton + heptosyl-phospho-heptosyl-heptosyl-kdo2-lipidA  (cytosol)

11. LPS heptose kinase II (LPS core synthesis) (HEPK2), EC 2.7.1.167
   ATP + heptosyl-phospho-heptosyl-heptosyl-kdo2-lipidA => ADP + proton + phospho-heptosyl-phospho-heptosyl-heptosyl-kdo2-lipidA  (cytosol)

12. 3-deoxy-D-manno-octulosonic acid transferase III (LPS core biosynthesis) (MOAT3C), EC 2.4.99.12
   CMP-3-deoxy-D-manno-octulosonate + phospho-heptosyl-phospho-heptosyl-heptosyl-kdo2-lipidA => CMP + proton + kdo-phospho-heptosyl-phospho-heptosyl-heptosyl-kdo2-lipidA  (cytosol)

13. rhamnosyltransferase I (LPS core biosynthesis) (RHAT1), EC 2.4.1.-
   dTDP-L-rhamnose + kdo-phospho-heptosyl-phospho-heptosyl-heptosyl-kdo2-lipidA => dTDP + proton + inner core oligosaccharide lipid A (E coli)  (cytosol)

14. glucosyltransferase I (LPS core synthesis) (GLCTR1), EC 2.4.1.-
   inner core oligosaccharide lipid A (E coli) + UDPglucose => glucosyl-inner core oligosaccharide lipid A + proton + UDP  (cytosol)

15. galactosyltransferase I (LPS core synthesis) (GALT1), EC 2.4.1.-
   glucosyl-inner core oligosaccharide lipid A + UDPglucose => galactosyl-glucosyl-inner core oligosaccharide lipid A + proton + UDP  (cytosol)

16. glucosyltransferase II (LPS core synthesis) (GLCTR2), EC 2.4.1.-
   galactosyl-glucosyl-inner core oligosaccharide lipid A + UDPglucose => glucosyl-galactosyl-glucosyl-inner core oligosaccharide lipid A + proton + UDP  (cytosol)

17. glucosyltransferase III (LPS core synthesis) (GLCTR3), EC 2.4.1.-
   glucosyl-galactosyl-glucosyl-inner core oligosaccharide lipid A + UDPglucose => glucosyl-glucosyl-galactosyl-glucosyl-inner core oligosaccharide lipid A + proton + UDP  (cytosol)

18. heptosyltransferase IV (LPS core synthesis) (HEPT4), EC 2.4.1.56
   ADP-L-glycero-D-manno-heptose + glucosyl-glucosyl-galactosyl-glucosyl-inner core oligosaccharide lipid A => ADP + core oligosaccharide lipid A + proton  (cytosol)

19. 3-deoxy-D-manno-octulosonic acid transferase (MOAT), EC 2.4.99.12
   CMP-3-deoxy-D-manno-octulosonate + 2,3,23-Tetrakis(beta-hydroxymyristoyl)-D-glucosaminyl-1,6-beta-D-glucosamine 1,4-bisphosphate => CMP + proton + KDO-lipid IV(A)  (cytosol)

20. sedoheptulose 7-phosphate isomerase (reversible) (S7PIr), EC 5.3.1.-
   Sedoheptulose 7-phosphate <=> D-Glycero-D-manno-heptose 7-phosphate  (cytosol)

21. D-glycero-D-manno-heptose 7-phosphate kinase (GMHEPK), EC 2.7.1.167, 2.7.7.70
   ATP + D-Glycero-D-manno-heptose 7-phosphate => ADP + D-Glycero-D-manno-heptose 1,7-bisphosphate + proton  (cytosol)

22. D-glycero-D-manno-heptose 1,7-bisphosphate phosphatase (GMHEPPA), EC 3.1.3.82, 3.1.3.83
   D-Glycero-D-manno-heptose 1,7-bisphosphate + Water => D-Glycero-D-manno-heptose 1-phosphate + hydrogenphosphate  (cytosol)
   Genes: VPBB_RS03405

23. D-glycero-D-manno-hepose 1-phosphate adenyltransferase (GMHEPAT), EC 2.7.1.167, 2.7.7.70
   ATP + D-Glycero-D-manno-heptose 1-phosphate + proton => ADP-D-glycero-D-manno-heptose + Diphosphate  (cytosol)

24. ADP-D-glycero-D-manno-heptose epimerase (AGMHE), EC 5.1.3.20
   ADP-D-glycero-D-manno-heptose => ADP-L-glycero-D-manno-heptose  (cytosol)
   Genes: VPBB_RS01140

25. dTDP-4-dehydrorhamnose reductase, reversible (TDPDRRr), EC 1.1.1.133
   dTDP-4-dehydro-6-deoxy-L-mannose(2-) + proton + Nicotinamide adenine dinucleotide phosphate - reduced <=> dTDP-L-rhamnose + Nicotinamide adenine dinucleotide phosphate  (cytosol)

26. UDP-3-O-acetylglucosamine deacetylase (UHGADA), EC 3.5.1.108
   Water + UDP-3-O-(3-hydroxytetradecanoyl)-N-acetylglucosamine => Acetate + UDP-3-O-(3-hydroxytetradecanoyl)-D-glucosamine  (cytosol)
   Genes: WP_015296231.1 or VPBB_RS02230

27. UDP-3-O-(3-hydroxymyristoyl)glucosamine acyltransferase (U23GAAT), EC 2.3.1.191
   (R)-3-Hydroxytetradecanoyl-[acyl-carrier protein] + UDP-3-O-(3-hydroxytetradecanoyl)-D-glucosamine => acyl carrier protein + proton + UDP-2,3-bis(3-hydroxytetradecanoyl)glucosamine  (cytosol)
   Genes: VPBB_RS10770

28. Lipid A disaccaride synthase (LPADSS), EC 2.4.1.182
   2,3-Bis(3-hydroxytetradecanoyl)-beta-D-glucosaminyl 1-phosphate + UDP-2,3-bis(3-hydroxytetradecanoyl)glucosamine => proton + Lipid A Disaccharide + UDP  (cytosol)
   Genes: VPBB_RS10755 or WP_015297137.1

29. Tetraacyldisaccharide 4kinase (TDSK), EC 2.7.1.130
   ATP + Lipid A Disaccharide => ADP + proton + 2,3,23-Tetrakis(beta-hydroxymyristoyl)-D-glucosaminyl-1,6-beta-D-glucosamine 1,4-bisphosphate  (cytosol)
   Genes: VPBB_RS04810 or WP_015296465.1

30. UDP-sugar hydrolase (USHD), EC 3.6.1.45
   Water + UDP-2,3-bis(3-hydroxytetradecanoyl)glucosamine => 2 proton + 2,3-Bis(3-hydroxytetradecanoyl)-beta-D-glucosaminyl 1-phosphate + UMP  (cytosol)
   Genes: VPBB_RS05495 or WP_015296532.1